Valine, leucine and isoleucine degradation in Hoylesella buccalis
Subsystem of 28127.0 (lanl/friendlyNets), a genome-scale metabolic model of Hoylesella buccalis. It holds 3 reactions and 1 gene.
The model file names no subsystems; reactions are grouped by the subsystem or pathway that their identifiers have in BiGG, VMH, KEGG or MetaCyc, so a group may be only a fragment of its pathway.

- L-Isoleucine + 2-Oxoglutarate <-> 3MOP + L-Glutamate in the cytosol. L-Isoleucine:2-oxoglutarate aminotransferase (EC 2.6.1.42), encoded by UEA64352.1.
- L-Valine + 2-Oxoglutarate <-> 3-Methyl-2-oxobutanoate + L-Glutamate in the cytosol. L-Valine:2-oxoglutarate aminotransferase (EC 2.6.1.42, 2.6.1.6), encoded by UEA64352.1.
- 2-Oxoglutarate + L-Leucine <-> 4MOP + L-Glutamate in the cytosol. L-Leucine:2-oxoglutarate aminotransferase (EC 2.6.1.42, 2.6.1.6, 2.6.1.67), encoded by UEA64352.1.